# Phospholipid Biosynthesis CL(14:1(9Z)/15:1(11Z)/16:1(9Z)/25:0) (PW760138)

Organism: Escherichia coli
Category: Metabolic

## Summary
Phospholipids are membrane components in E. coli. The major phospholipids of E. coli are phosphatidylethanolamine, phosphatidylglycerol and cardiolipin. All phospholipids contain sn-glycerol-3-phosphate esterified with fatty acids at the sn-1 and sn-2 positions. The reaction starts from a glycerone phosphate (dihydroxyacetone phosphate) produced in glycolysis. The glycerone phosphate is transformed to a sn-glycerol 3-phosphate (glycerol 3 phosphate) by NADPH driven glycerol-3-phosphate dehydrogenase. Sn-glycerol 3-phosphate is transformed to a 1-acyl-sn-glycerol 3-phosphate(1-oleyl-2-lyso-phosphatidate , 1-palmitoylglycerol 3-phosphate , 1-stearoyl-sn-glycerol 3-phosphate). This can be achieve by a sn-glycerol-3-phosphate 1-0-acyltransferase that interacts either with a long-chain acyl-CoA or with an acyl-[acp]. The 1-acyl-sn-glycerol 3-phosphate is transformed into a 1,2-diacyl-sn-glycerol 3-phosphate through a 1-acylglycerol-3-phosphate O-acyltransferase. This compound is then converted into a CPD-diacylglycerol through a CTP (phosphatidate cytididyltransferase. CPD-diacylglycerol can be transformed either to a L-1-phosphatidylserine or a L-1-phosphatidylglycerol-phosphate through a phosphatidylserine synthase or a phosphatidylglycerophosphate synthase respectively. The L-1-phosphatidylserine transforms into L-1-phosphatidylethanolamine through a phosphatidylserine decarboxylase, o the other hand L-1-phosphatidylglycerol-phosphate gets transformed into a L-1-phosphatidyl-glycerol through a phosphatidylglycerophosphatase. These 2 products combines produce a cardiolipin and a ethanolamine. The L-1 phosphatidyl-glycerol can also interact with cardiolipin synthase resulting in a glycerol and a cardiolipin.

## References
PMID 26443744